AGORA2 Vibrio mimicus VM223: Pentose and glucuronate interconversions
Organism: Vibrio mimicus VM223
19 reactions and 24 genes.

1. arabinose-5-phosphate isomerase (A5PISO), EC 5.3.1.13
   D-ribulose 5-phosphate(2-) <-> D-Arabinose 5-phosphate  (cytosol)
   Genes: VMA_RS19005 or VMA_RS05970
   MetaNetX MNXR300

2. L-arabinose isomerase (ARAI), EC 5.3.1.4
   L-arabinose <-> L-Ribulose  (cytosol)
   Genes: VMA_RS15345
   MetaNetX MNXR5440

3. 2-deoxy-D-gluconate 3-dehydrogenase (DOGDH)
   2-Deoxy-D-gluconate + NAD+ <-> 3-Dehydro-2-deoxy-D-gluconate + H+ + NADH  (cytosol)
   Genes: WP_000599674.1 or VMA_RS05950

4. D ribose aldose ketose isomerase (DRIBI)
   D-ribose <-> D-ribulose  (cytosol)
   Genes: VMA_RS12330
   MetaNetX MNXR71594

5. L-Galactono-1,4-lactone:oxygen 3-oxidoreductase (GLACOR)
   L-Galactono-1,4-lactone + O2 <-> L-ascorbate + Hydrogen peroxide + H+  (cytosol)
   Genes: WP_000645365.1

6. D-Galactono-1,4-lactone hydroxyacylhydrolase (GLHAH)
   gamma-D-Galactonolactone + H2O <-> D-Galactonate + H+  (cytosol)
   Genes: pth

7. ATP:D-galacturonate 1-phosphotransferase (GLRNTPT)
   ATP + D-Galacturonate <-> ADP + D-Galacturonate 1-phosphate  (cytosol)
   Genes: udk

8. glucuronate isomerase (D-glucuronate) (GUI1), EC 5.3.1.12
   D-glucuronate <-> D-Fructuronate  (cytosol)
   Genes: VMA_RS07830 or WP_000787783.1
   MetaNetX MNXR2849

9. Mannonate oxidoreductase (MANAO), EC 1.1.1.57
   D-Mannonate + NAD+ <-> D-Fructuronate + H+ + NADH  (cytosol)
   Genes: WP_000848194.1 or VMA_RS07835
   MetaNetX MNXR3421

10. glucuronate isomerase (D-galacturonate) (GUI2), EC 5.3.1.12
   D-Galacturonate <-> D-Tagaturonate  (cytosol)
   Genes: VMA_RS07830 or WP_000787783.1
   MetaNetX MNXR84894

11. D-mannonate hydrolyase (MNNH), EC 4.2.1.8
   D-Mannonate -> 2-Dehydro-3-deoxy-D-gluconate + H2O  (cytosol)
   Genes: WP_000438602.1 or VMA_RS07860
   MetaNetX MNXR3617

12. 2-dehydro-3-deoxygluconokinase (DDGLK), EC 2.7.1.178, 2.7.1.45
   2-Dehydro-3-deoxy-D-gluconate + ATP -> 2-Dehydro-3-deoxy-D-gluconate 6-phosphate + ADP + H+  (cytosol)
   Genes: VMA_RS07825 or VMA_RS05965

13. 2-deoxy-D-gluconate 3-dehydrogenase (DGC3D2)
   2-Dehydro-3-deoxy-D-gluconate + NAD+ <-> 2,5-Diketo-3-deoxy-D-gluconate + H+ + NADH  (cytosol)
   Genes: VMA_RS05950 or WP_000599674.1

14. ATP:D-ribulose-5-phosphate 1-phosphotransferase (PRKIN), EC 2.7.1.19
   ATP + D-ribulose 5-phosphate(2-) <-> ADP + H+ + D-Ribulose 1,5-bisphosphate  (cytosol)
   Genes: DYA86_RS09345
   MetaNetX MNXR8268

15. L-ribulose-5-phosphate 3-epimerase (RB5PE), EC 5.1.3.22, 5.-.-.-
   L-Ribulose 5-phosphate <-> L-Xylulose 5-phosphate  (cytosol)
   Genes: 675820.3.3792_38.peg
   MetaNetX MNXR5347

16. L-ribulose-phosphate 4-epimerase (RBP4E), EC 5.1.3.4
   L-Ribulose 5-phosphate <-> D-xylulose 5-phosphate(2-)  (cytosol)
   Genes: VMA_RS08740
   MetaNetX MNXR4588

17. UDP-glucose 4,6-hydro-lyase (UDP-4-dehydro-6-deoxy-D-glucose-forming) (UDPG46HL)
   UDPglucose <-> H2O + UDP-4-dehydro-6-deoxy-D-glucose  (cytosol)
   Genes: WP_000438602.1 or VMA_RS07860

18. UDPglucoseNAD+ oxidoreductase (UDPGDr), EC 1.1.1.22
   H2O + 2 NAD+ + UDPglucose <-> 3 H+ + 2 NADH + UDP-D-glucuronate  (cytosol)
   Genes: WP_000684084.1 or VMA_RS08920
   MetaNetX MNXR70030

19. xylose isomerase (XYLI1), EC 5.3.1.5
   aldehydo-D-xylose <-> D-xylulose  (cytosol)
   Genes: WP_000916649.1 or VMA_RS02290
   MetaNetX MNXR93714

Genes: VMA_RS19005, VMA_RS05970, VMA_RS15345, VMA_RS07825, VMA_RS05965, VMA_RS05950, WP_000599674.1, VMA_RS12330, WP_000645365.1, pth, udk, VMA_RS07830, WP_000787783.1, WP_000848194.1, VMA_RS07835, WP_000438602.1, VMA_RS07860, DYA86_RS09345, 675820.3.3792_38.peg, VMA_RS08740, WP_000684084.1, VMA_RS08920, WP_000916649.1, VMA_RS02290